# Histidine metabolism - Sphingobium sp. TA15
KEGG pathway spta00340
Organism: Sphingobium sp. TA15 (Prokaryotes > Bacteria > Alphaproteobacteria > Sphingobium)
Projected from a reference pathway through KEGG orthologs, so not all of it need apply to this organism.
Only part of this genome's gene assignments is listed here.
Class: Metabolism > Amino acid metabolism

## Histidine biosynthesis, PRPP => histidine (module M00026, complete in this genome)
1) 5-Phospho-alpha-D-ribose 1-diphosphate <=> 1-(5-Phospho-D-ribosyl)-ATP. 1-(5-Phospho-D-ribosyl)-ATP + Diphosphate <=> ATP + 5-Phospho-alpha-D-ribose 1-diphosphate (R01071, EC 2.4.2.17). Catalysed by ATP phosphoribosyltransferase: hisG (Sj15T_30130); ATP phosphoribosyltransferase regulatory subunit: hisZ (Sj15T_29190).
2) 1-(5-Phospho-D-ribosyl)-ATP => Phosphoribosyl-AMP. 1-(5-Phospho-D-ribosyl)-ATP + H2O <=> Phosphoribosyl-AMP + Diphosphate (R04035, EC 3.6.1.31). Catalysed by phosphoribosyl-ATP pyrophosphohydrolase: hisE (Sj15T_06980).
3) Phosphoribosyl-AMP => 5-(5-Phospho-D-ribosylaminoformimino)-1-(5-phosphoribosyl)-imidazole-4-carboxamide. Reaction R04037.
4) 5-(5-Phospho-D-ribosylaminoformimino)-1-(5-phosphoribosyl)-imidazole-4-carboxamide => N-(5'-Phospho-D-1'-ribulosylformimino)-5-amino-1-(5''-phospho-D-ribosyl)-4-imidazolecarboxamide. Reaction R04640.
5) N-(5'-Phospho-D-1'-ribulosylformimino)-5-amino-1-(5''-phospho-D-ribosyl)-4-imidazolecarboxamide => D-erythro-1-(Imidazol-4-yl)glycerol 3-phosphate. N-(5'-Phospho-D-1'-ribulosylformimino)-5-amino-1-(5''-phospho-D-ribosyl)-4-imidazolecarboxamide + L-Glutamine <=> D-erythro-1-(Imidazol-4-yl)glycerol 3-phosphate + 1-(5'-Phosphoribosyl)-5-amino-4-imidazolecarboxamide + L-Glutamate (R04558, EC 4.3.2.10). Catalysed by imidazole glycerol-phosphate synthase subunit HisF: hisF (Sj15T_07000); imidazole glycerol-phosphate synthase subunit HisH: hisH (Sj15T_07020).
6) D-erythro-1-(Imidazol-4-yl)glycerol 3-phosphate => 3-(Imidazol-4-yl)-2-oxopropyl phosphate. Reaction R03457.
7) 3-(Imidazol-4-yl)-2-oxopropyl phosphate <=> L-Histidinol phosphate. L-Histidinol phosphate + 2-Oxoglutarate <=> 3-(Imidazol-4-yl)-2-oxopropyl phosphate + L-Glutamate (R03243, EC 2.6.1.9). Catalysed by histidinol-phosphate aminotransferase: Sj15T_17460, hisC_1 (Sj15T_17470), hisC_2 (Sj15T_28620).
8) L-Histidinol phosphate => L-Histidinol. Reaction R03013.
9) L-Histidinol => L-Histidinal. L-Histidinol + NAD+ <=> L-Histidinal + NADH + H+ (R03012, EC 1.1.1.23). Catalysed by histidinol dehydrogenase: hisD (Sj15T_30120).
10) L-Histidinal => L-Histidine. L-Histidinal + H2O + NAD+ <=> L-Histidine + NADH + H+ (R01163, EC 1.1.1.23). Catalysed by histidinol dehydrogenase: hisD.

## Further reactions
- Urocanate => 4-Imidazolone-5-propanoate. 4-Imidazolone-5-propanoate <=> Urocanate + H2O (R02914, EC 4.2.1.49). Catalysed by urocanate hydratase: hutU (Sj15T_24990).
- L-Glutamate + L-Cysteine => gamma-L-Glutamyl-L-cysteine. ATP + L-Glutamate + L-Cysteine <=> ADP + Orthophosphate + gamma-L-Glutamyl-L-cysteine (R00894, EC 6.3.2.2). Catalysed by glutamate---cysteine ligase: gsh1 (Sj15T_28360).

## Modules complete in this genome
- Histidine biosynthesis, PRPP => histidine (M00026)
